One subsystem of Caccovivens_sp944383685_corn_gapFilled_adapted (ParkinsonLab/Chicken_microbiome), a genome-scale metabolic model of an organism or community that the file does not name: 9 reactions and 1 gene.

- H+ + Octanoyl-ACP + Malonyl-acyl-carrierprotein- -> CO2 + 3-oxodecanoyl-acp + ACP in the cytosol. Octanoyl-[acyl-carrier protein]:malonyl-[acyl-carrier-protein] C-acyltransferase (decarboxylating) (EC 2.3.1.85, 2.3.1.86), encoded by k141_49_1975_599. KEGG R04960; MetaNetX MNXR109251.
- Acetyl-CoA + ACP <-> CoA + Acetyl-ACP in the cytosol. acetyl-CoA:[acyl-carrier-protein] S-acetyltransferase (EC 2.3.1.85, 2.3.1.86), encoded by k141_49_1975_599. KEGG R01624; MetaNetX MNXR95376.
- H+ + Malonyl-acyl-carrierprotein- + Acetyl-ACP -> CO2 + Acetoacetyl-ACP + ACP in the cytosol. Acyl-[acyl-carrier-protein]:malonyl-[acyl-carrier-protein] C-acyltransferase (decarboxylating) (EC 2.3.1.85, 2.3.1.86), encoded by k141_49_1975_599. KEGG R04355; MetaNetX MNXR100912.
- Malonyl-CoA + ACP -> CoA + Malonyl-acyl-carrierprotein- in the cytosol. Malonyl-CoA:[acyl-carrier-protein] S-malonyltransferase (EC 2.3.1.85, 2.3.1.86), encoded by k141_49_1975_599. KEGG R01626; MetaNetX MNXR101421.
- H+ + Myristoyl-ACP + Malonyl-acyl-carrierprotein- -> CO2 + 3-oxohexadecanoyl-acp + ACP in the cytosol. Tetradecanoyl-[acyl-carrier protein]:malonyl-[acyl-carrier-protein] C-acyltransferase (decarboxylating) (EC 2.3.1.85, 2.3.1.86), encoded by k141_49_1975_599. KEGG R04968; MetaNetX MNXR109257.
- H+ + Dodecanoyl-ACP + Malonyl-acyl-carrierprotein- -> CO2 + 3-oxotetradecanoyl-acp + ACP in the cytosol. dodecanoyl-[acyl-carrier-protein]:malonyl-[acyl-carrier-protein] C-acyltransferase (decarboxylating) (EC 2.3.1.85, 2.3.1.86), encoded by k141_49_1975_599. KEGG R04726; MetaNetX MNXR109082.
- H+ + Butyryl-ACP + Malonyl-acyl-carrierprotein- -> CO2 + 3-Oxohexanoyl-[acp] + ACP in the cytosol. butyryl-[acyl-carrier protein]:malonyl-[acyl-carrier-protein] C-acyltransferase (decarboxylating) (EC 2.3.1.85, 2.3.1.86), encoded by k141_49_1975_599. KEGG R04952; MetaNetX MNXR109245.
- H+ + Decanoyl-ACP + Malonyl-acyl-carrierprotein- -> CO2 + 3-oxododecanoyl-acp + ACP in the cytosol. Decanoyl-[acyl-carrier protein]:malonyl-[acyl-carrier-protein] C-acyltransferase (decarboxylating) (EC 2.3.1.85, 2.3.1.86), encoded by k141_49_1975_599. KEGG R04963; MetaNetX MNXR109254.
- H+ + Hexanoyl-ACP + Malonyl-acyl-carrierprotein- -> CO2 + 3-oxooctanoyl-acp + ACP in the cytosol. hexanoyl-[acyl-carrier protein]:malonyl-[acyl-carrier-protein] C-acyltransferase (decarboxylating) (EC 2.3.1.85, 2.3.1.86), encoded by k141_49_1975_599. KEGG R04957; MetaNetX MNXR109248.

Subsystem: fatty acid biosynthesis initiation I